Metabolic pathways - Diaphorobacter sp. HDW4A (part 4 of 10)
KEGG pathway dih01100
Organism: Diaphorobacter sp. HDW4A (Prokaryotes > Bacteria > Betaproteobacteria > Diaphorobacter)
Derived from the reference map by orthology, which does not show that the pathway is active here.

[Molybdenum cofactor biosynthesis, GTP => molybdenum cofactor (module M00880, complete in this genome)]
2. (8S)-3',8-Cyclo-7,8-dihydroguanosine 5'-triphosphate <=> Precursor Z. (8S)-3',8-Cyclo-7,8-dihydroguanosine 5'-triphosphate + H2O <=> Precursor Z + Diphosphate (R11372, EC 4.6.1.17). Catalysed by cyclic pyranopterin monophosphate synthase: moaC (G7047_25915).
3. Precursor Z <=> Molybdopterin. Precursor Z + 2 Thiocarboxy-[sulfur-carrier protein] <=> Molybdopterin + 2 Sulfur-carrier protein (R09395, EC 2.8.1.12). Catalysed by molybdopterin synthase catalytic subunit: G7047_01570.
4. Molybdopterin <=> Adenylated molybdopterin. ATP + Molybdopterin <=> Diphosphate + Adenylated molybdopterin (R09726, EC 2.7.7.75). Catalysed by molybdopterin adenylyltransferase: mog (G7047_14940).
5. Adenylated molybdopterin <=> Molybdoenzyme molybdenum cofactor. Adenylated molybdopterin + Molybdate <=> Molybdoenzyme molybdenum cofactor + AMP + H2O (R09735, EC 2.10.1.1). Catalysed by molybdopterin molybdotransferase: G7047_01525, G7047_07435.

[GDP-D-Rha4N biosynthesis, Fru-6P => GDP-D-Rha4N (module M01006, complete in this genome)]
1. D-Fructose 6-phosphate <=> D-Mannose 6-phosphate. D-Mannose 6-phosphate <=> D-Fructose 6-phosphate (R00772, EC 5.3.1.8). Catalysed by mannose-1-phosphate guanylyltransferase / mannose-6-phosphate isomerase: G7047_18325.
2. D-Mannose 6-phosphate <=> D-Mannose 1-phosphate (R01818, EC 5.4.2.8). Catalysed by phosphomannomutase: G7047_10320.
3. D-Mannose 1-phosphate <=> GDP-mannose. GTP + D-Mannose 1-phosphate <=> Diphosphate + GDP-mannose (R00885, EC 2.7.7.13). Catalysed by mannose-1-phosphate guanylyltransferase / mannose-6-phosphate isomerase: G7047_18325.
4. GDP-mannose <=> GDP-4-dehydro-6-deoxy-D-mannose. GDP-mannose <=> GDP-4-dehydro-6-deoxy-D-mannose + H2O (R00888, EC 4.2.1.47). Catalysed by GDPmannose 4,6-dehydratase: gmd (G7047_18275).
5. GDP-4-dehydro-6-deoxy-D-mannose <=> GDP-4-amino-4,6-dideoxy-alpha-D-mannose. GDP-4-amino-4,6-dideoxy-alpha-D-mannose + 2-Oxoglutarate <=> GDP-4-dehydro-6-deoxy-D-mannose + L-Glutamate (R10460, EC 2.6.1.102). Catalysed by perosamine synthetase: G7047_24050.

[Adenine ribonucleotide biosynthesis, IMP => ADP,ATP (module M00049, complete in this genome)]
1. IMP <=> N6-(1,2-Dicarboxyethyl)-AMP. GTP + IMP + L-Aspartate <=> GDP + Orthophosphate + N6-(1,2-Dicarboxyethyl)-AMP (R01135, EC 6.3.4.4). Catalysed by adenylosuccinate synthase: G7047_02195, G7047_07750.
2. N6-(1,2-Dicarboxyethyl)-AMP <=> AMP. N6-(1,2-Dicarboxyethyl)-AMP <=> Fumarate + AMP (R01083, EC 4.3.2.2). Catalysed by adenylosuccinate lyase: purB.
3. AMP <=> ADP. ATP + AMP <=> 2 ADP (R00127, EC 2.7.4.3). Catalysed by adenylate kinase: adk (G7047_12490).
4. ADP <=> ATP. ATP + NDP <=> ADP + Nucleoside triphosphate (R00331, EC 2.7.4.6). Catalysed by nucleoside-diphosphate kinase: ndk.

[CMP-KDO biosynthesis, ribulose-5P => CMP-KDO (module M00063, complete in this genome)]
1. D-Ribulose 5-phosphate <=> D-Arabinose 5-phosphate. D-Arabinose 5-phosphate <=> D-Ribulose 5-phosphate (R01530, EC 5.3.1.13). Catalysed by arabinose-5-phosphate isomerase: G7047_22550.
2. D-Arabinose 5-phosphate <=> 3-Deoxy-D-manno-octulosonate 8-phosphate. 3-Deoxy-D-manno-octulosonate 8-phosphate + Orthophosphate <=> Phosphoenolpyruvate + D-Arabinose 5-phosphate + H2O (R03254, EC 2.5.1.55). Catalysed by 2-dehydro-3-deoxyphosphooctonate aldolase (KDO 8-P synthase): kdsA (G7047_16210).
3. 3-Deoxy-D-manno-octulosonate 8-phosphate <=> 3-Deoxy-D-manno-octulosonate. 3-Deoxy-D-manno-octulosonate 8-phosphate + H2O <=> 3-Deoxy-D-manno-octulosonate + Orthophosphate (R03350, EC 3.1.3.45). Catalysed by 3-deoxy-D-manno-octulosonate 8-phosphate phosphatase (KDO 8-P phosphatase): G7047_22545.
4. 3-Deoxy-D-manno-octulosonate <=> CMP-3-deoxy-D-manno-octulosonate. CTP + 3-Deoxy-D-manno-octulosonate <=> Diphosphate + CMP-3-deoxy-D-manno-octulosonate (R03351, EC 2.7.7.38). Catalysed by 3-deoxy-manno-octulosonate cytidylyltransferase (CMP-KDO synthetase): kdsB (G7047_12485).

[Entner-Doudoroff pathway, glucose-6P => glyceraldehyde-3P + pyruvate (module M00008, complete in this genome)]
1. beta-D-Glucose 6-phosphate <=> D-Glucono-1,5-lactone 6-phosphate. beta-D-Glucose 6-phosphate + NADP+ <=> D-Glucono-1,5-lactone 6-phosphate + NADPH + H+ (R02736, EC 1.1.1.363, 1.1.1.49). Catalysed by glucose-6-phosphate 1-dehydrogenase: zwf (G7047_18370).
2. D-Glucono-1,5-lactone 6-phosphate <=> 6-Phospho-D-gluconate. D-Glucono-1,5-lactone 6-phosphate + H2O <=> 6-Phospho-D-gluconate (R02035, EC 3.1.1.31). Catalysed by 6-phosphogluconolactonase: G7047_04680.
3. 6-Phospho-D-gluconate <=> 2-Dehydro-3-deoxy-6-phospho-D-gluconate. 6-Phospho-D-gluconate <=> 2-Dehydro-3-deoxy-6-phospho-D-gluconate + H2O (R02036, EC 4.2.1.12). Catalysed by phosphogluconate dehydratase: G7047_10545.
4. 2-Dehydro-3-deoxy-6-phospho-D-gluconate <=> D-Glyceraldehyde 3-phosphate + Pyruvate (R05605, EC 4.1.2.14). Catalysed by 2-dehydro-3-deoxyphosphogluconate aldolase / (4S)-4-hydroxy-2-oxoglutarate aldolase: eda (G7047_10550).

[Assimilatory sulfate reduction, sulfate => H2S (module M00176, complete in this genome)]
1. Sulfate <=> Adenylyl sulfate. ATP + Sulfate <=> Diphosphate + Adenylyl sulfate (R00529, EC 2.7.7.4). Catalysed by bifunctional enzyme CysN/CysC: cysN (G7047_27990); sulfate adenylyltransferase subunit 1: G7047_11540; sulfate adenylyltransferase subunit 2: cysD (G7047_11535), cysD (G7047_27985).
2. Adenylyl sulfate <=> 3'-Phosphoadenylyl sulfate. ATP + Adenylyl sulfate <=> ADP + 3'-Phosphoadenylyl sulfate (R00509, EC 2.7.1.25). Catalysed by adenylylsulfate kinase: cysC (G7047_14390); bifunctional enzyme CysN/CysC: cysN.
3. 3'-Phosphoadenylyl sulfate <=> Sulfite. Thioredoxin + 3'-Phosphoadenylyl sulfate <=> Thioredoxin disulfide + Sulfite + Adenosine 3',5'-bisphosphate (R02021, EC 1.8.4.8). Catalysed by phosphoadenosine phosphosulfate reductase: G7047_21585.
4. Sulfite <=> Hydrogen sulfide. Hydrogen sulfide + 3 NADP+ + 3 H2O <=> Sulfite + 3 NADPH + 3 H+ (R00858, EC 1.8.1.2). Catalysed by sulfite reductase (NADPH) flavoprotein alpha-component: G7047_06440, G7047_07965; sulfite reductase (NADPH) hemoprotein beta-component: G7047_11525.

[Glycine cleavage system (module M00621, complete in this genome)]
1. Glycine + Lipoylprotein <=> [Protein]-S8-aminomethyldihydrolipoyllysine + CO2 (R03425, EC 1.4.4.2). Catalysed by glycine cleavage system P protein (glycine dehydrogenase): gcvP (G7047_08085).
2. [Protein]-S8-aminomethyldihydrolipoyllysine + Tetrahydrofolate <=> Dihydrolipoylprotein + 5,10-Methylenetetrahydrofolate + Ammonia (R04125, EC 2.1.2.10). Catalysed by glycine cleavage system T protein (aminomethyltransferase): gcvT (G7047_08095).
3. Dihydrolipoylprotein <=> Lipoylprotein. Dihydrolipoylprotein + NAD+ <=> Lipoylprotein + NADH + H+ (R03815, EC 1.8.1.4). Catalysed by dihydrolipoyl dehydrogenase: lpdA, G7047_12105.
4. From the substrate of step 2: Glycine + Tetrahydrofolate <=> Ammonia + 5,10-Methylenetetrahydrofolate. Glycine + Tetrahydrofolate + NAD+ <=> 5,10-Methylenetetrahydrofolate + Ammonia + CO2 + NADH + H+ (R01221, EC 1.4.1.27). Catalysed by glycine cleavage system P protein (glycine dehydrogenase): gcvP; dihydrolipoyl dehydrogenase: lpdA, G7047_12105; glycine cleavage system T protein (aminomethyltransferase): gcvT; glycine cleavage system H protein: gcvH (G7047_08090).

[Catechol ortho-cleavage, catechol => 3-oxoadipate (module M00568, complete in this genome)]
1. Catechol <=> cis,cis-Muconate. Catechol + Oxygen <=> cis,cis-Muconate (R00817, EC 1.13.11.1). Catalysed by catechol 1,2-dioxygenase: catA (G7047_12840), catA (G7047_13375).
2. cis,cis-Muconate <=> (S)-5-Oxo-2,5-dihydrofuran-2-acetate (R06989, EC 5.5.1.1). Catalysed by muconate cycloisomerase: G7047_12845, G7047_24370.
3. (S)-5-Oxo-2,5-dihydrofuran-2-acetate <=> 2-Oxo-2,3-dihydrofuran-5-acetate (R06990, EC 5.3.3.4). Catalysed by muconolactone D-isomerase: catC (G7047_28650).
4. 2-Oxo-2,3-dihydrofuran-5-acetate <=> 3-Oxoadipate. 2-Oxo-2,3-dihydrofuran-5-acetate + H2O <=> 3-Oxoadipate (R02991, EC 3.1.1.24). Catalysed by 3-oxoadipate enol-lactonase: pcaD (G7047_28625).

[Leucine biosynthesis, 2-oxoisovalerate => 2-oxoisocaproate (module M00432, complete in this genome)]
1. 3-Methyl-2-oxobutanoic acid + Acetyl-CoA <=> alpha-Isopropylmalate. alpha-Isopropylmalate + CoA <=> Acetyl-CoA + 3-Methyl-2-oxobutanoic acid + H2O (R01213, EC 2.3.3.13). Catalysed by 2-isopropylmalate synthase: G7047_07575, leuA (G7047_23765).
2. alpha-Isopropylmalate => (2R,3S)-3-Isopropylmalate. alpha-Isopropylmalate <=> 2-Isopropylmaleate + H2O (R03968, EC 4.2.1.33). Catalysed by 3-isopropylmalate/(R)-2-methylmalate dehydratase large subunit: leuC (G7047_01395); 3-isopropylmalate/(R)-2-methylmalate dehydratase small subunit: leuD (G7047_01385). Then: (2R,3S)-3-Isopropylmalate <=> 2-Isopropylmaleate + H2O (R04001, EC 4.2.1.33). Catalysed by 3-isopropylmalate/(R)-2-methylmalate dehydratase large subunit: leuC; 3-isopropylmalate/(R)-2-methylmalate dehydratase small subunit: leuD.
3. (2R,3S)-3-Isopropylmalate <=> 4-Methyl-2-oxopentanoate. (2R,3S)-3-Isopropylmalate + NAD+ <=> (2S)-2-Isopropyl-3-oxosuccinate + NADH + H+ (R04426, EC 1.1.1.85). Catalysed by 3-isopropylmalate dehydrogenase: leuB (G7047_01380). Then: 4-Methyl-2-oxopentanoate + CO2 <=> (2S)-2-Isopropyl-3-oxosuccinate (R01652). Non-enzymatic.

[Fatty acid biosynthesis, initiation (module M00082, complete in this genome)]
1. Acetyl-CoA <=> Malonyl-CoA. ATP + Acetyl-CoA + HCO3- <=> ADP + Orthophosphate + Malonyl-CoA (R00742, EC 6.4.1.2). Catalysed by acetyl-CoA carboxylase, biotin carboxylase subunit: G7047_24525, accC (G7047_28115); acetyl-CoA carboxylase carboxyl transferase subunit alpha: G7047_05260; acetyl-CoA carboxylase carboxyl transferase subunit beta: G7047_01330; acetyl-CoA carboxylase biotin carboxyl carrier protein: G7047_28110; acetyl-CoA/propionyl-CoA/long-chain acyl-CoA carboxylase, biotin carboxylase, biotin carboxyl carrier protein: G7047_19920.
2. Malonyl-CoA <=> Malonyl-[acyl-carrier protein]. Malonyl-CoA + Acyl-carrier protein <=> CoA + Malonyl-[acyl-carrier protein] (R01626, EC 2.3.1.39). Catalysed by [acyl-carrier-protein] S-malonyltransferase: fabD (G7047_01155).
3. From the substrate of step 1: Acetyl-CoA <=> Acetyl-[acyl-carrier protein]. Reaction R01624. No gene is listed for this step.
4. Acetyl-[acyl-carrier protein] + Malonyl-[acyl-carrier protein] <=> Acetoacetyl-[acp]. Reaction R04355 (G7047_13250, G7047_14430, fabB, G7047_24270, fabF, G7047_14415), as in step 1 of module M00083.
Alternative to steps 3-4: Acetyl-CoA + Malonyl-[acyl-carrier protein] <=> Acetoacetyl-[acp]. Acetyl-CoA + Malonyl-[acyl-carrier protein] <=> Acetoacetyl-[acp] + CoA + CO2 (R10707, EC 2.3.1.180). Catalysed by 3-oxoacyl-[acyl-carrier-protein] synthase III: G7047_01150.

[dTDP-L-Rha biosynthesis, Glc-1P => dTDP-L-Rha (module M00793, complete in this genome)]
1. D-Glucose 1-phosphate <=> dTDP-glucose. dTTP + D-Glucose 1-phosphate <=> Diphosphate + dTDP-glucose (R02328, EC 2.7.7.24). Catalysed by glucose-1-phosphate thymidylyltransferase: rfbA (G7047_19560).
2. dTDP-glucose <=> dTDP-4-oxo-6-deoxy-D-glucose. dTDP-glucose <=> dTDP-4-oxo-6-deoxy-D-glucose + H2O (R06513, EC 4.2.1.46). Catalysed by dTDP-glucose 4,6-dehydratase: rfbB (G7047_19570).
3. dTDP-4-oxo-6-deoxy-D-glucose <=> dTDP-4-dehydro-beta-L-rhamnose (R06514, EC 5.1.3.13). Catalysed by dTDP-4-dehydrorhamnose 3,5-epimerase: G7047_16370, rfbC (G7047_19555).
4. dTDP-4-dehydro-beta-L-rhamnose <=> dTDP-L-rhamnose. dTDP-L-rhamnose + NADP+ <=> dTDP-4-dehydro-beta-L-rhamnose + NADPH + H+ (R02777, EC 1.1.1.133). Catalysed by dTDP-4-dehydrorhamnose reductase: rfbD (G7047_19565).

[Lipoic acid biosynthesis, plants and bacteria, octanoyl-ACP => dihydrolipoyl-E2/H (module M00881, complete in this genome)]
1. Octanoyl-[acp] <=> [Lipoyl-carrier protein E2]-N6-octanoyl-L-lysine. Octanoyl-[acp] + Lipoyl-carrier protein E2 <=> [Lipoyl-carrier protein E2]-N6-octanoyl-L-lysine + Acyl-carrier protein (R12427, EC 2.3.1.181). Catalysed by lipoyl(octanoyl) transferase: lipB (G7047_21315).
2. [Lipoyl-carrier protein E2]-N6-octanoyl-L-lysine <=> Enzyme N6-(dihydrolipoyl)lysine. [Lipoyl-carrier protein E2]-N6-octanoyl-L-lysine + [Fe-S] cluster scaffold protein carrying a [4Fe-4S]2+ cluster + 2 S-Adenosyl-L-methionine + 2 Reduced [2Fe-2S] ferredoxin + 8 H+ <=> Enzyme N6-(dihydrolipoyl)lysine + [Fe-S] cluster scaffold protein + 2 Hydrogen sulfide + 4 Fe2+ + 2 L-Methionine + 2 5'-Deoxyadenosine + 2 Oxidized [2Fe-2S] ferredoxin (R12423, EC 2.8.1.8). Catalysed by lipoyl synthase: lipA (G7047_21320).
3. From the substrate of step 1: Octanoyl-[acp] <=> [Glycine cleavage system H]-N6-octanoyl-L-lysine. Octanoyl-[acp] + Glycine cleavage system H <=> [Glycine cleavage system H]-N6-octanoyl-L-lysine + Acyl-carrier protein (R12428, EC 2.3.1.181). Catalysed by lipoyl(octanoyl) transferase: lipB.
4. [Glycine cleavage system H]-N6-octanoyl-L-lysine <=> Dihydrolipoylprotein. [Glycine cleavage system H]-N6-octanoyl-L-lysine + [Fe-S] cluster scaffold protein carrying a [4Fe-4S]2+ cluster + 2 S-Adenosyl-L-methionine + 2 Reduced [2Fe-2S] ferredoxin + 8 H+ <=> Dihydrolipoylprotein + [Fe-S] cluster scaffold protein + 2 Hydrogen sulfide + 4 Fe2+ + 2 L-Methionine + 2 5'-Deoxyadenosine + 2 Oxidized [2Fe-2S] ferredoxin (R12424, EC 2.8.1.8). Catalysed by lipoyl synthase: lipA.

[Guanine ribonucleotide degradation, GMP => Urate (module M00959, complete in this genome)]
1. GMP <=> Guanosine. GMP + H2O <=> Guanosine + Orthophosphate (R01227, EC 3.1.3.5). Catalysed by 5'-nucleotidase: G7047_18510; 5'/3'-nucleotidase: surE; 5'-nucleotidase / UDP-sugar diphosphatase: G7047_18380.
2. Guanosine <=> Guanine. Guanosine + Orthophosphate <=> Guanine + alpha-D-Ribose 1-phosphate (R02147, EC 2.4.2.1). Catalysed by purine-nucleoside/S-methyl-5'-thioadenosine phosphorylase / adenosine deaminase: pgeF; purine/pyrimidine-nucleoside phosphorylase: G7047_14085.
3. Guanine <=> Xanthine. Guanine + H2O <=> Xanthine + Ammonia (R01676, EC 3.5.4.3). Catalysed by guanine deaminase: guaD (G7047_01885).
4. Xanthine <=> Urate. Reaction R02103 (xdhA, xdhB), as in step 7 of module M00958.

[UDP-MurNAc biosynthesis, anhMurNAc => UDP-MurNAc (module M00996, complete in this genome)]
1. 1,6-Anhydro-N-acetyl-beta-muramate <=> N-Acetylmuramic acid 6-phosphate. ATP + 1,6-Anhydro-N-acetyl-beta-muramate + H2O <=> ADP + N-Acetylmuramic acid 6-phosphate (R12755, EC 2.7.1.170). Catalysed by anhydro-N-acetylmuramic acid kinase: G7047_18700.
2. N-Acetylmuramic acid 6-phosphate <=> N-Acetylmuramate. N-Acetylmuramic acid 6-phosphate + H2O <=> N-Acetylmuramate + Orthophosphate (R11785, EC 3.1.3.105). Catalysed by N-acetyl-D-muramate 6-phosphate phosphatase: G7047_13850.
3. N-Acetylmuramate <=> N-Acetylmuramic acid alpha-1-phosphate. N-Acetylmuramate + ATP <=> N-Acetylmuramic acid alpha-1-phosphate + ADP (R11024, EC 2.7.1.221). Catalysed by N-acetylmuramate 1-kinase: G7047_22465.
4. N-Acetylmuramic acid alpha-1-phosphate <=> UDP-N-acetylmuramate. N-Acetylmuramic acid alpha-1-phosphate + UTP <=> UDP-N-acetylmuramate + Diphosphate (R11025, EC 2.7.7.99). Catalysed by N-acetyl-alpha-D-muramate 1-phosphate uridylyltransferase: G7047_26495.

[Serine biosynthesis, glycerate-3P => serine (module M00020, complete in this genome)]
1. 3-Phospho-D-glycerate <=> 3-Phosphonooxypyruvate. 3-Phospho-D-glycerate + NAD+ <=> 3-Phosphonooxypyruvate + NADH + H+ (R01513, EC 1.1.1.95). Catalysed by D-3-phosphoglycerate dehydrogenase / 2-oxoglutarate reductase: G7047_08005, serA (G7047_17000).
2. 3-Phosphonooxypyruvate <=> O-Phospho-L-serine. O-Phospho-L-serine + 2-Oxoglutarate <=> 3-Phosphonooxypyruvate + L-Glutamate (R04173, EC 2.6.1.52). Catalysed by phosphoserine aminotransferase: serC (G7047_13870).
3. O-Phospho-L-serine <=> L-Serine. O-Phospho-L-serine + H2O <=> L-Serine + Orthophosphate (R00582, EC 3.1.3.3). Catalysed by phosphoserine phosphatase: serB (G7047_03055), serB (G7047_03715).

[Phenylalanine biosynthesis, chorismate => phenylpyruvate => phenylalanine (module M00024, complete in this genome)]
1. Chorismate <=> Prephenate (R01715, EC 5.4.99.5). Catalysed by chorismate mutase / prephenate dehydratase: pheA (G7047_13875).
2. Prephenate <=> Phenylpyruvate. Prephenate <=> Phenylpyruvate + H2O + CO2 (R01373, EC 4.2.1.51, 4.2.1.91). Catalysed by cyclohexadienyl dehydratase: G7047_16335; chorismate mutase / prephenate dehydratase: pheA.
3. Phenylpyruvate <=> L-Phenylalanine. L-Phenylalanine + 2-Oxoglutarate <=> Phenylpyruvate + L-Glutamate (R00694, EC 2.6.1.57, 2.6.1.9). Catalysed by histidinol-phosphate aminotransferase: G7047_03555, G7047_17390; aromatic-amino-acid transaminase: G7047_12070.

[Proline biosynthesis, glutamate => proline (module M00015, complete in this genome)]
1. L-Glutamate <=> L-Glutamyl 5-phosphate. ATP + L-Glutamate <=> ADP + L-Glutamyl 5-phosphate (R00239, EC 2.7.2.11). Catalysed by glutamate 5-kinase: G7047_17095.
2. L-Glutamyl 5-phosphate <=> L-Glutamate 5-semialdehyde. L-Glutamate 5-semialdehyde + Orthophosphate + NADP+ <=> L-Glutamyl 5-phosphate + NADPH + H+ (R03313, EC 1.2.1.41). Catalysed by glutamate-5-semialdehyde dehydrogenase: G7047_26840.
3. L-Glutamate 5-semialdehyde <=> (S)-1-Pyrroline-5-carboxylate. L-Glutamate 5-semialdehyde <=> (S)-1-Pyrroline-5-carboxylate + H2O (R03314). Non-enzymatic.
4. (S)-1-Pyrroline-5-carboxylate <=> L-Proline. L-Proline + NADP+ <=> (S)-1-Pyrroline-5-carboxylate + NADPH + H+ (R01251, EC 1.5.1.2). Catalysed by pyrroline-5-carboxylate reductase: G7047_20600.

[Assimilatory nitrate reduction, nitrate => ammonia (module M00531, complete in this genome)]
1. Nitrate <=> Nitrite. Reaction R00798 (G7047_20280, narH, G7047_23240, narI), as in step 1 of module M00529.
2. Nitrite <=> Ammonia. Ammonia + 3 NAD+ + 2 H2O <=> Nitrite + 3 NADH + 3 H+ (R00787, EC 1.7.1.4). Catalysed by nitrite reductase [NAD(P)H] small subunit: nirD (G7047_23245); nitrite reductase [NAD(P)H] large subunit: G7047_23250. Alternatively: Ammonia + 3 NADP+ + 2 H2O <=> Nitrite + 3 NADPH + 3 H+ (R00789, EC 1.7.1.4). Catalysed by nitrite reductase [NAD(P)H] small subunit: nirD; nitrite reductase [NAD(P)H] large subunit: G7047_23250.

[Phosphatidylethanolamine (PE) biosynthesis, PA => PS => PE (module M00093, complete in this genome)]
1. Phosphatidate <=> CDP-diacylglycerol. CTP + Phosphatidate <=> Diphosphate + CDP-diacylglycerol (R01799, EC 2.7.7.41). Catalysed by phosphatidate cytidylyltransferase: G7047_12720, G7047_20705.
2. CDP-diacylglycerol <=> Phosphatidylserine. CDP-diacylglycerol + L-Serine <=> CMP + Phosphatidylserine (R01800, EC 2.7.8.8). Catalysed by CDP-diacylglycerol---serine O-phosphatidyltransferase: pssA (G7047_23870).
3. Phosphatidylserine <=> Phosphatidylethanolamine. Phosphatidylserine <=> Phosphatidylethanolamine + CO2 (R02055, EC 4.1.1.65). Catalysed by phosphatidylserine decarboxylase: psd (G7047_05850).

[Arginine biosynthesis, ornithine => arginine (module M00844, complete in this genome)]
1. Carbamoyl phosphate + L-Ornithine <=> L-Citrulline. Carbamoyl phosphate + L-Ornithine <=> Orthophosphate + L-Citrulline (R01398, EC 2.1.3.3). Catalysed by ornithine carbamoyltransferase: argF (G7047_15610).
2. L-Citrulline + L-Aspartate <=> N-(L-Arginino)succinate. ATP + L-Citrulline + L-Aspartate <=> AMP + Diphosphate + N-(L-Arginino)succinate (R01954, EC 6.3.4.5). Catalysed by argininosuccinate synthase: argG (G7047_14090).
3. N-(L-Arginino)succinate <=> L-Arginine + Fumarate. N-(L-Arginino)succinate <=> Fumarate + L-Arginine (R01086, EC 4.3.2.1). Catalysed by argininosuccinate lyase: argH (G7047_00990), G7047_02015.

[GDP-6-deoxy-Tal biosynthesis, GDP-Man => GDP-6-deoxy-Tal (module M01019, complete in this genome)]
1. GDP-mannose <=> GDP-4-dehydro-6-deoxy-D-mannose. Reaction R00888 (gmd), as in step 4 of module M01006.
2. GDP-4-dehydro-6-deoxy-D-mannose <=> GDP-6-deoxy-D-talose. GDP-6-deoxy-D-talose + NAD+ <=> GDP-4-dehydro-6-deoxy-D-mannose + NADH + H+ (R03396, EC 1.1.1.135). Catalysed by GDP-6-deoxy-D-talose 4-dehydrogenase: G7047_18270. Alternatively: GDP-6-deoxy-D-talose + NADP+ <=> GDP-4-dehydro-6-deoxy-D-mannose + NADPH + H+ (R03398, EC 1.1.1.135). Catalysed by GDP-6-deoxy-D-talose 4-dehydrogenase: G7047_18270.

[Cysteine biosynthesis, serine => cysteine (module M00021, complete in this genome)]
1. L-Serine <=> O-Acetyl-L-serine. L-Serine + Acetyl-CoA <=> O-Acetyl-L-serine + CoA (R00586, EC 2.3.1.30). Catalysed by serine O-acetyltransferase: cysE (G7047_14965), G7047_17845.
2. O-Acetyl-L-serine + Hydrogen sulfide <=> L-Cysteine. O-Acetyl-L-serine + Hydrogen sulfide <=> L-Cysteine + Acetate (R00897, EC 2.5.1.47). Catalysed by cysteine synthase: G7047_15920, cysK (G7047_27740).

[Glutathione biosynthesis, glutamate => glutathione (module M00118, complete in this genome)]
1. L-Glutamate <=> gamma-L-Glutamyl-L-cysteine. ATP + L-Glutamate + L-Cysteine <=> ADP + Orthophosphate + gamma-L-Glutamyl-L-cysteine (R00894, EC 6.3.2.2). Catalysed by glutamate---cysteine ligase: G7047_04190, gshA (G7047_26855); glutamate---cysteine ligase / carboxylate-amine ligase: G7047_20815.
2. gamma-L-Glutamyl-L-cysteine <=> Glutathione. ATP + gamma-L-Glutamyl-L-cysteine + Glycine <=> ADP + Orthophosphate + Glutathione (R00497, EC 6.3.2.3). Catalysed by glutathione synthase: gshB (G7047_21990), gshB (G7047_26875).

[Benzene degradation, benzene => catechol (module M00548, complete in this genome)]
1. Benzene <=> Phenol. Benzene + Oxygen + NADH + H+ <=> Phenol + NAD+ + H2O (R10042, EC 1.14.13.244). Catalysed by phenol/toluene 2-monooxygenase (NADH) P3/A3: G7047_01715; phenol/toluene 2-monooxygenase (NADH) P1/A1: G7047_01725; phenol/toluene 2-monooxygenase (NADH) P2/A2: G7047_01720; phenol/toluene 2-monooxygenase (NADH) P4/A4: G7047_01710; phenol/toluene 2-monooxygenase (NADH) P5/A5: G7047_01705; phenol/toluene 2-monooxygenase (NADH) P0/A0: G7047_01730.
2. Phenol <=> Catechol. Phenol + Oxygen + NADH + H+ <=> Catechol + NAD+ + H2O (R10043, EC 1.14.13.244). Catalysed by phenol/toluene 2-monooxygenase (NADH) P3/A3: G7047_01715; phenol/toluene 2-monooxygenase (NADH) P1/A1: G7047_01725; phenol/toluene 2-monooxygenase (NADH) P2/A2: G7047_01720; phenol/toluene 2-monooxygenase (NADH) P4/A4: G7047_01710; phenol/toluene 2-monooxygenase (NADH) P5/A5: G7047_01705; phenol/toluene 2-monooxygenase (NADH) P0/A0: G7047_01730.

[Phosphate acetyltransferase-acetate kinase pathway, acetyl-CoA => acetate (module M00579, complete in this genome)]
1. Acetyl-CoA <=> Acetyl phosphate. Acetyl-CoA + Orthophosphate <=> CoA + Acetyl phosphate (R00230, EC 2.3.1.8). Catalysed by phosphate acetyltransferase: G7047_00725, G7047_00795.
2. Acetyl phosphate <=> Acetate. ATP + Acetate <=> ADP + Acetyl phosphate (R00315, EC 2.7.2.1). Catalysed by acetate kinase: G7047_00790.

[Proline degradation, proline => glutamate (module M00970, complete in this genome)]
1. L-Proline <=> (S)-1-Pyrroline-5-carboxylate. L-Proline + Quinone <=> (S)-1-Pyrroline-5-carboxylate + Hydroquinone (R01253, EC 1.5.5.2). Catalysed by RHH-type transcriptional regulator, proline utilization regulon repressor / proline dehydrogenase / delta 1-pyrroline-5-carboxylate dehydrogenase: putA (G7047_05075).
2. (S)-1-Pyrroline-5-carboxylate <=> L-Glutamate 5-semialdehyde. L-Glutamate 5-semialdehyde <=> (S)-1-Pyrroline-5-carboxylate + H2O (R03314). Non-enzymatic.
3. L-Glutamate 5-semialdehyde <=> L-Glutamate. L-Glutamate 5-semialdehyde + NADP+ + H2O <=> L-Glutamate + NADPH + H+ (R13148, EC 1.2.1.88). Catalysed by RHH-type transcriptional regulator, proline utilization regulon repressor / proline dehydrogenase / delta 1-pyrroline-5-carboxylate dehydrogenase: putA.

[Cobalamin biosynthesis, anaerobic, uroporphyrinogen III => sirohydrochlorin => cobyrinate a,c-diamide (module M00924, partly present)]
1. Uroporphyrinogen III <=> Precorrin 2. Reaction R03194 (cobA, G7047_15300), as in step 1 of module M00925.
2. Precorrin 2 <=> Sirohydrochlorin. Reaction R03947. No gene is listed for this step.
3. Sirohydrochlorin <=> Cobalt-sirohydrochlorin. Sirohydrochlorin + Cobalt ion <=> Cobalt-sirohydrochlorin + 2 H+ (R05807, EC 4.99.1.3). Catalysed by sirohydrochlorin cobaltochelatase: G7047_07970.
4. Cobalt-sirohydrochlorin <=> Cobalt-factor III. Cobalt-sirohydrochlorin + S-Adenosyl-L-methionine <=> Cobalt-factor III + S-Adenosyl-L-homocysteine (R05808, EC 2.1.1.151). Catalysed by precorrin-2/cobalt-factor-2 C20-methyltransferase: cobI.
5. Cobalt-factor III <=> Cobalt-precorrin 4. S-Adenosyl-L-methionine + Cobalt-factor III + Reduced acceptor <=> S-Adenosyl-L-homocysteine + Cobalt-precorrin 4 + Acceptor (R11580, EC 2.1.1.272). Catalysed by precorrin-3B C17-methyltransferase / cobalt-factor III methyltransferase: cobJ.
6. Cobalt-precorrin 4 <=> Cobalt-precorrin 5A. Cobalt-precorrin 4 + S-Adenosyl-L-methionine <=> Cobalt-precorrin 5A + S-Adenosyl-L-homocysteine (R05810, EC 2.1.1.271). Catalysed by precorrin-4/cobalt-precorrin-4 C11-methyltransferase: cobM.
7. Cobalt-precorrin 5A <=> Cobalt-precorrin 5B. Cobalt-precorrin 5A + H2O <=> Cobalt-precorrin 5B + Acetaldehyde (R07772, EC 3.7.1.12). Catalysed by cobalt-precorrin 5A hydrolase: G7047_04465.
8. Cobalt-precorrin 5B <=> Cobalt-precorrin 6. Reaction R07773. No gene is listed for this step.
9. Cobalt-precorrin 6 <=> Cobalt-dihydro-precorrin 6. Cobalt-precorrin 6 + NADH + H+ <=> Cobalt-dihydro-precorrin 6 + NAD+ (R05812, EC 1.3.1.106). Catalysed by precorrin-6A/cobalt-precorrin-6A reductase: G7047_04455.
10. Cobalt-dihydro-precorrin 6 <=> Cobalt-precorrin 7. Cobalt-dihydro-precorrin 6 + S-Adenosyl-L-methionine <=> Cobalt-precorrin 7 + S-Adenosyl-L-homocysteine + CO2 (R07774, EC 2.1.1.196). Catalysed by precorrin-6B C5,15-methyltransferase / cobalt-precorrin-6B C5,C15-methyltransferase: cbiT.
11. Cobalt-precorrin 7 <=> Cobalt-precorrin 8. Cobalt-precorrin 7 + S-Adenosyl-L-methionine <=> Cobalt-precorrin 8 + S-Adenosyl-L-homocysteine (R07775, EC 2.1.1.289). Catalysed by precorrin-6B C5,15-methyltransferase / cobalt-precorrin-6B C5,C15-methyltransferase: cbiT.
12. Cobalt-precorrin 8 <=> Cobyrinate (R05814, EC 5.4.99.60). Catalysed by precorrin-8X/cobalt-precorrin-8 methylmutase: G7047_04440.
13. Cobyrinate <=> Cob(II)yrinate a,c diamide. Cobyrinate + 2 L-Glutamine + 2 ATP + 2 H2O <=> Cob(II)yrinate a,c diamide + 2 L-Glutamate + 2 ADP + 2 Orthophosphate (R05815, EC 6.3.5.11). Catalysed by cobyrinic acid a,c-diamide synthase: G7047_06420.

[Dicarboxylate-hydroxybutyrate cycle (module M00374, partly present)]
1. Acetyl-CoA <=> Pyruvate. Reaction R01196. No gene is listed for this step.
2. Pyruvate <=> Phosphoenolpyruvate. ATP + Pyruvate + H2O <=> AMP + Phosphoenolpyruvate + Orthophosphate (R00199, EC 2.7.9.2). Catalysed by pyruvate, water dikinase: ppsA (G7047_15200).
3. Phosphoenolpyruvate <=> Oxaloacetate. Orthophosphate + Oxaloacetate <=> H2O + Phosphoenolpyruvate + CO2 (R00345, EC 4.1.1.31). Catalysed by phosphoenolpyruvate carboxylase: ppc (G7047_15285).
4. Oxaloacetate <=> (S)-Malate. Reaction R00342 (G7047_04005), as in step 10 of module M00009.
5. (S)-Malate <=> Fumarate. Reaction R01082 (G7047_03190, fumC), as in step 9 of module M00009.
6. Fumarate <=> Succinate. Reaction R02164 (G7047_03985, G7047_03980, sdhC, sdhD, G7047_15670, G7047_15685, G7047_15680, G7047_15675), as in step 8 of module M00009.
7. Succinate <=> Succinyl-CoA. Reaction R00405 (sucD, sucC), as in step 7 of module M00009.
8. Succinyl-CoA <=> Succinate semialdehyde. Reaction R09280. No gene is listed for this step.
9. Succinate semialdehyde <=> 4-Hydroxybutanoic acid. Reaction R09281. No gene is listed for this step.
10. 4-Hydroxybutanoic acid <=> 4-Hydroxybutyryl-CoA. Reaction R09279. No gene is listed for this step.
11. 4-Hydroxybutyryl-CoA <=> Crotonoyl-CoA. 4-Hydroxybutyryl-CoA <=> Crotonoyl-CoA + H2O (R10782, EC 4.2.1.120). Catalysed by 4-hydroxybutyryl-CoA dehydratase / vinylacetyl-CoA-Delta-isomerase: G7047_12160.
12. Crotonoyl-CoA <=> (S)-3-Hydroxybutanoyl-CoA. Reaction R03026 (G7047_08445, G7047_28230, G7047_07910, G7047_08240, G7047_08365, G7047_08720, G7047_11135), as in step 26 of module M00087.
13. (S)-3-Hydroxybutanoyl-CoA <=> Acetoacetyl-CoA. Reaction R01975 (G7047_05945, G7047_08345, G7047_08905, G7047_11065, G7047_19170, G7047_24515), as in step 27 of module M00087.
14. Acetoacetyl-CoA <=> Acetyl-CoA. Reaction R00238 (G7047_05950, G7047_06165, G7047_08035, G7047_08990, G7047_09290, G7047_10030, G7047_10875, G7047_11100, G7047_11375, G7047_18600, G7047_27415, G7047_19165, G7047_20910), as in step 28 of module M00087.

[Pentose phosphate pathway (Pentose phosphate cycle) (module M00004, partly present)]
1. beta-D-Glucose 6-phosphate <=> D-Glucono-1,5-lactone 6-phosphate. Reaction R02736 (zwf), as in step 1 of module M00008. Alternatively: beta-D-Glucose 6-phosphate + NAD+ <=> D-Glucono-1,5-lactone 6-phosphate + NADH + H+ (R10907, EC 1.1.1.363). Catalysed by glucose-6-phosphate 1-dehydrogenase: zwf.
2. D-Glucono-1,5-lactone 6-phosphate <=> 6-Phospho-D-gluconate. Reaction R02035 (G7047_04680), as in step 2 of module M00008.
3. 6-Phospho-D-gluconate <=> D-Ribulose 5-phosphate. Reaction R01528 or R10221. No gene is listed for this step.
4. D-Ribulose 5-phosphate <=> D-Xylulose 5-phosphate. Reaction R01529 (rpe), as in step 4 of module M00007.
5. From the product of step 3: D-Ribulose 5-phosphate <=> D-Ribose 5-phosphate. Reaction R01056 (rpiA), as in step 5 of module M00007.
6. D-Ribose 5-phosphate + D-Xylulose 5-phosphate <=> Sedoheptulose 7-phosphate + D-Glyceraldehyde 3-phosphate. Reaction R01641 (tkt), as in step 3 of module M00007.
7. Sedoheptulose 7-phosphate + D-Glyceraldehyde 3-phosphate <=> D-Erythrose 4-phosphate + D-Fructose 6-phosphate. Reaction R08575 (tal), as in step 2 of module M00007.
8. D-Erythrose 4-phosphate + D-Xylulose 5-phosphate <=> D-Fructose 6-phosphate + D-Glyceraldehyde 3-phosphate. Reaction R01067 (tkt), as in step 1 of module M00007.
9. D-Fructose 6-phosphate <=> alpha-D-Glucose 6-phosphate. Reaction R13199 (pgi), as in step 2 of module M00001.
10. alpha-D-Glucose 6-phosphate <=> beta-D-Glucose 6-phosphate (R02739, EC 5.1.3.15, 5.3.1.9). Catalysed by glucose-6-phosphate 1-epimerase: G7047_17365; glucose-6-phosphate isomerase: pgi.
